1163743.3 (emmamglass/PATHGENN), a genome-scale metabolic model of Helicobacter pylori HUP-B14: subsystems with one or two reactions
The model file names no subsystems; reactions are grouped by the subsystem or pathway that their identifiers have in BiGG, VMH, KEGG or MetaCyc, so a group may be only a fragment of its pathway.
The model names genes by KEGG entries, such as hpa:HPAG1_1437. These are probably homologs, not this organism's own genes.

Phenylpropanoid biosynthesis
- 4-Coumarate + H+ → 4-Vinylphenol + CO2 in the cytosol. phenylacrylic acid decarboxylase (EC 4.1.1.-), encoded by hpa:HPAG1_1437.
- Caffeate + H+ → 3,4-Dihydroxystyrene + CO2 in the cytosol. rxn02415 (EC 4.1.1.-), encoded by hpa:HPAG1_1437.

Pentose and glucuronate interconversions
- UTP + Glucose-1-phosphate ⇌ UDP-glucose + PPi in the cytosol. GALU (EC 2.7.7.9), encoded by hcn:HPB14_03440.

Carotenoid biosynthesis
- Lycopene → gamma-Carotene in the cytosol. Lycopene Beta-Cyclase (EC 5.5.1.19), encoded by ava:Ava_4521.

Streptomycin biosynthesis
- D-Glucose + ATP ⇌ D-glucose-6-phosphate + ADP + H+ in the cytosol. Hexokinase (EC 2.7.1.1, 2.7.1.2), encoded by hcn:HPB14_05155.
- L-Inositol + NAD ⇌ 2-Inosose + NADH + H+ in the cytosol. myo-Inositol:NAD+ 2-oxidoreductase (EC 1.1.1.18), encoded by bsau:DWV08_14330.

Metabolism of xenobiotics by cytochrome P450
- Chloral hydrate + NADH + H+ ⇌ Trichloroethanol + H2O + NAD in the cytosol. Trichloroethanol:NAD+ oxidoreductase (EC 1.1.1.1), encoded by hya:HY04AAS1_1631.

Chloroalkane and chloroalkene degradation
- cis-3-Chloro-2-propene-1-ol + NAD ⇌ cis-3-Chloroallyl aldehyde + NADH + H+ in the cytosol. cis-3-Chloro-2-propene-1-ol:NAD+ oxidoreductase (EC 1.1.1.1), encoded by hya:HY04AAS1_1631.
- Ethyne + H2O + ATP + H+ + Reducedferredoxin ⇌ Ethylene + ADP + Phosphate + Oxidizedferredoxin in the cytosol. Reduced Ferredoxin:Acetylene Oxidoreductase (Atp-Hydrolysing) (EC 1.18.6.1), encoded by cfm:BJL90_12460.

Naphthalene degradation
- (2-Naphthyl)methanol + NAD ⇌ 2-Naphthaldehyde + NADH + H+ in the cytosol. Alcohol:Nad+ Oxidoreductase (EC 1.1.1.1), encoded by hya:HY04AAS1_1631.
- 1-Naphthalenemethanol + NAD ⇌ 1-Naphthaldehyde + NADH + H+ in the cytosol. 1-Hydroxymethylnaphthalene:Nad+ Oxidoreductase (EC 1.1.1.1), encoded by hya:HY04AAS1_1631.

Fatty Acid Degradation
- 1-Alcohol + NAD ⇌ RCHO + NADH + H+ in the cytosol. primary_alcohol:NAD+ oxidoreductase (EC 1.1.1.1, 1.1.1.71), encoded by hya:HY04AAS1_1631.
- 2 Acetyl-CoA ⇌ Acetoacetyl-CoA + CoA in the cytosol. Acetyl-Coa C-Acyltransferase, Putative / 3-Ketoacyl-Coa Thiolase, Putative (EC 2.3.1.9), encoded by hcn:HPB14_03240.

Tyrosine metabolism
- 3,4-Dihydroxymandelaldehyde + NADH + H+ ⇌ 3,4-Dihydroxyphenylethyleneglycol + NAD in the cytosol. 3,4-Dihydroxyphenylglycolaldehyde Reductase (EC 1.1.1.1), encoded by hya:HY04AAS1_1631.

Retinol metabolism
- Retinol + NAD ⇌ Retinal + NADH + H+ in the cytosol. Retinol Dehydrogenase (EC 1.1.1.1, 1.1.1.105), encoded by hya:HY04AAS1_1631.

Fatty acid elongation
- Butyryl-CoA + Acetyl-CoA ⇌ 3-Oxohexanoyl-CoA + CoA in the cytosol. Acetyl-Coa C-Acyltransferase, Putative / 3-Ketoacyl-Coa Thiolase, Putative (EC 2.3.1.16, 2.3.1.9), encoded by hcn:HPB14_03240.

beta-alanine biosynthesis II
- ATP + CoA + Propionate → Propionyl-CoA + PPi + AMP + H+ in the cytosol. Propionate--Coa Ligase (EC 6.2.1.1, 6.2.1.17), encoded by hcn:HPB14_01960 or lok:Loa_02491.

Biosynthesis of unsaturated fatty acids
- 3-Oxostearoyl-CoA + NADPH + H+ ⇌ 3-Hydroxystearoyl-CoA + NADP in the cytosol. rxn07573 (EC 1.1.1.-), encoded by hcn:HPB14_03885 or pmx:PERMA_1399.

S-methyl-5'-thioadenosine degradation III
- H2O + H+ + 5-Methylthioadenosine ⇌ 5'-Deoxy-5'-methylthioinosine + NH3 in the cytosol. S-Methyl-5'-Thioadenosine Amidohydrolase (EC 3.5.4.31), encoded by mig:Metig_0166.

Biosynthesis of ansamycins
- Aminofructose 6-phosphate + ribose-5-phosphate ⇌ Iminoerythrose 4-phosphate + Sedoheptulose7-phosphate in the cytosol. 1-deoxy-1-imino-D-erythrose 4-phosphate synthase (EC 2.2.1.1), encoded by hcn:HPB14_01740.

Carbon fixation in photosynthetic organisms
- D-fructose-6-phosphate + Glyceraldehyde3-phosphate ⇌ D-Erythrose4-phosphate + D-Xylulose5-phosphate in the cytosol. Transketolase, Putative (EC 2.2.1.1), encoded by hcn:HPB14_01740.
- Glycerone-phosphate + D-Erythrose4-phosphate ⇌ Sedoheptulose 1,7-bisphosphate in the cytosol. Sedoheptulose 1,7-Bisphosphate D-Glyceraldehyde-3-Phosphate-Lyase (EC 4.1.2.-, 4.1.2.13), encoded by hpp:HPP12_0173.

superpathway of (Kdo)2-lipid A biosynthesis
- D-Ribulose5-phosphate ⇌ D-Arabinose5-phosphate in the cytosol. D-Arabinose-5-Phosphate Aldose-Ketose-Isomerase (EC 5.3.1.13), encoded by hcn:HPB14_06840.

D-Alanine metabolism
- L-Alanine ⇌ D-Alanine in the cytosol. ALAR (EC 5.1.1.1), encoded by hcn:HPB14_04585.
- ATP + 2 D-Alanine → ADP + Phosphate + H+ + Ala-Ala in the cytosol. ALAALAr (EC 6.3.2.4), encoded by hpyb:HPOKI102_03365.

cyanate degradation
- H+ + H2CO3 ⇌ H2O + CO2 in the cytosol. Carbonic acid hydro-lyase (EC 4.2.1.1), encoded by mrm:A7982_13556 or hcn:HPB14_05620 or hcn:HPB14_00020.

Synthesis and degradation of ketone bodies
- NAD + (R)-3-Hydroxybutanoate ⇌ NADH + H+ + Acetoacetate in the cytosol. (R)-3-Hydroxybutanoate:NAD+ oxidoreductase (EC 1.1.1.30), no gene assigned.
- Acetoacetate + Succinyl-CoA ⇌ Succinate + Acetoacetyl-CoA in the cytosol. Succinyl-Coa:Acetoacetate Coa-Transferase (EC 2.8.3.5), encoded by hcn:HPB14_03235 or bfv:C628_06315 or hcn:HPB14_03230.

beta-Alanine metabolism
- L-Aspartate + H+ → beta-Alanine + CO2 in the cytosol. L-Aspartate 1-Carboxy-Lyase (Beta-Alanine-Forming) (EC 4.1.1.11, 4.1.1.15), encoded by hey:MWE_1561 or hcn:HPB14_00165.
- Pantoate + ATP + beta-Alanine → PPi + AMP + 2 H+ + PAN in the cytosol. Pantoate:Beta-Alanine Ligase (Amp-Forming) (EC 6.3.2.1), encoded by hcn:HPB14_00030.

molybdenum cofactor biosynthesis
- Molybdopterin + ATP ⇌ 5'-O-{[({[(5aR,8R,9aR)-2-amino-4-oxo-6-sulfanyl-7-sulfido-3,5,5a,8,9a,10-hexahydro-4H-pyrano[3,2-g]pteridin-8-yl]methoxy}phosphinato)oxy]phosphinato}adenosine + PPi in the cytosol. ATP:molybdopterin adenylyltransferase (EC 2.7.7.75), encoded by hcn:HPB14_02675.
- Molybdate + 5'-O-{[({[(5aR,8R,9aR)-2-amino-4-oxo-6-sulfanyl-7-sulfido-3,5,5a,8,9a,10-hexahydro-4H-pyrano[3,2-g]pteridin-8-yl]methoxy}phosphinato)oxy]phosphinato}adenosine + H+ ⇌ Mo-molybdopterin + H2O + AMP in the cytosol. Adenylyl-Molybdopterin:Molybdate Molybdate Transferase (Amp-Forming) (EC 2.10.1.1), encoded by iva:Isova_2221 or hcn:HPB14_00825 or aai:AARI_04680.

Cyanoamino acid metabolism
- L-3-Cyanoalanine + L-Glutamate ⇌ gamma-Glutamyl-beta-cyanoalanine + H2O in the cytosol. (5-Glutamyl)-peptide:amino-acid 5-glutamyltransferase (EC 2.3.2.2), encoded by hcn:HPB14_05265.
- Formamide + H2O → NH3 + Formate in the cytosol. Formamidase (EC 3.5.1.49), encoded by hcn:HPB14_05875.

Sphingolipid metabolism
- Sulfatide + H2O ⇌ Cerebroside + Sulfate + H+ in the cytosol. Sulfatide sulfohydrolase (EC 3.1.6.1, 3.1.6.8), encoded by vir:X953_15095.

Steroid hormone biosynthesis
- Estrone 3-sulfate + H2O → Estrone + Sulfate + H+ in the cytosol. Estrone 3-sulfate sulfohydrolase (EC 3.1.6.1, 3.1.6.2), encoded by vir:X953_15095.

Galactose metabolism
- UDP-glucose ⇌ UDP-galactose in the cytosol. 4-epimerase (EC 5.1.3.2), encoded by hcn:HPB14_05110.

enterobacterial common antigen biosynthesis
- UDP-N-acetylglucosamine + Undecaprenylphosphate ⇌ Undecaprenyl diphospho N-acetyl-glucosamine + UMP in the cytosol. Udp-N-Acetyl-D-Glucosamine:Undecaprenyl-Phosphate N-Acetyl-D-Glucosamine Phosphotransferase (EC 2.7.8.33), encoded by hpyg:HPOKI673_00050.

Limonene and pinene degradation
- Perillyl alcohol + NAD ⇌ Perillaldehyde + NADH + H+ in the cytosol. Perillyl-alcohol:NAD+ oxidoreductase (EC 1.1.1.144), encoded by ag:AAC25032.

Kdo transfer to lipid IVA III (Chlamydia)
- CMP-KDO + kdo2-lipid iva ⇌ Kdo3-lipid IVA + CMP + H+ in the cytosol. Cmp-3-Deoxy-D-Manno-Oct-2-Ulosonate:(Kdo)2-Lipid Iva 3-Deoxy-D-Manno-Oct-2-Ulosonate Transferase [(2->8) Glycosidic Bond-Forming] (EC 2.4.99.14), encoded by hhl:Halha_2401 or hcn:HPB14_04660 or aace:A0U92_05830.

base-degraded thiamine salvage
- NH3 + Toxopyrimidine → (4-amino-2-methylpyrimidin-5-yl)methanaminium + H2O + H+ in the cytosol. 4-amino-5-aminomethyl-2-methylpyrimidine aminohydrolase (EC 3.5.99.2), encoded by hcn:HPB14_06115.

benzoyl-CoA degradation I (aerobic)
- Benzoyl-CoA + NADPH + O2 + H+ → 2,3-Dihydro-2,3-dihydroxybenzoyl-CoA + H2O + NADP in the cytosol. Benzoyl-Coa,Nadph:Oxygen Oxidoreductase (2,3-Hydroxylating) (EC 1.14.12.21, 1.14.13.208), encoded by ppk:U875_06790.

Tryptophan metabolism
- 2 3-Hydroxyanthranilate + 4 O2 → 2 O2- + Cinnavalininate + 2 H2O2 + 2 H+ in the cytosol. Hydorogen-peroxide:hydrogen-peroxide oxidoreductase (EC 1.11.1.21, 1.11.1.6), encoded by hcn:HPB14_02260 or hcn:HPB14_02305.
- Indole-3-acetamide + H2O → Indoleacetate + NH3 in the cytosol. Indole Acetamide Hydrolase (EC 3.5.1.4), encoded by hpe:HPELS_05270.

Styrene degradation
- Acrylamide + H2O → Acrylate + NH3 in the cytosol. Acrylamidase (EC 3.5.1.4), encoded by hpe:HPELS_05270.

Zeatin biosynthesis
- tRNA + DMAPP ⇌ tRNA containing 6-isopentenyladenosine + PPi in the cytosol. delta2-isopentenyl-diphosphate:tRNA isopentenyltransferase (EC 2.5.1.75), encoded by hcn:HPB14_06765.

superpathway of seleno-compound metabolism
- O-Acetyl-L-serine + Selenide ⇌ Acetate + Selenocysteine in the cytosol. O3-Acetyl-L-serine acetate-lyase (adding hydrogen sulfide) (EC 2.5.1.47), encoded by hcn:HPB14_00525.

Arachidonic acid metabolism
- H2O + Lecithin ⇌ Arachidonate + 2-Lysolecithin in the cytosol. Phosphatidylcholine 2-acylhydrolase (EC 3.1.1.4), encoded by hcn:HPB14_04215.

Linoleic acid metabolism
- H2O + Lecithin ⇌ Linoleate + 2-Lysolecithin in the cytosol. Phosphatidylcholine 2-acylhydrolase (EC 3.1.1.4), encoded by hcn:HPB14_04215.

alpha-Linolenic acid metabolism
- H2O + Lecithin ⇌ Linolenate + 3-Lysolecithin in the cytosol. rxn07650 (EC 3.1.1.32), encoded by hcn:HPB14_04215.
- H2O + Lecithin ⇌ Linolenate + 2-Lysolecithin in the cytosol. rxn07649 (EC 3.1.1.4), encoded by hcn:HPB14_04215.

Glycosphingolipid biosynthesis - ganglio series
- GM2 + H2O ⇌ N-Acetyl-beta-D-galactosamine + GM3 in the cytosol. N-Acetyl-D-galactosaminyl-(N-acetylneuraminyl)-D-galactosyl-D- glucosylceramide N-acetylhexosaminohydrolase (EC 3.2.1.52), encoded by gdj:Gdia_1396.

Benzoate degradation
- 2-Hydroxymuconate ⇌ 4-Oxalocrotonate in the cytosol. 4-oxalocrotonate tautomerase (EC 5.3.2.-, 5.3.2.6), encoded by hpy:HP0924.

Xylene degradation
- 2-Hydroxy-5-methyl-cis,cis-muconate ⇌ 2-Oxo-5-methyl-cis-muconate in the cytosol. 2-Hydroxy-5-Methyl-Cis,Cis-Muconate 2-Oxo-5-Methyl-Cis-Muconate Isomerase (EC 5.3.2.-), encoded by hpy:HP0924.

lipoate biosynthesis and incorporation (yeast)
- CoA + Octanoyl-ACP ⇌ Octanoyl-CoA + ACP in the cytosol. octanoyl-ACP:CoA transferase, no gene assigned.

ethylene biosynthesis II (microbes)
- O2 + 2-Oxoglutarate + 2 H+ → H2O + 3 CO2 + Ethylene in the cytosol. 2-Oxoglutarate:Oxygen Oxidoreductase (Decarboxylating, Ethylene-Forming) (EC 1.13.12.19), no gene assigned.

reductive acetyl coenzyme A pathway I (homoacetogenic bacteria)
- 2 Oxidized-ferredoxins + 5-Methyltetrahydrofolate ⇌ 2 Reduced-ferredoxins + 2 H+ + 5-10-Methylenetetrahydrofolate in the cytosol. 5-Methyltetrahydrofolate:Ferredoxin Oxidoreductase (EC 1.5.7.1), no gene assigned.

superpathway of L-arginine, putrescine, and 4-aminobutanoate degradation
- ATP + L-Glutamate + Putrescine → ADP + Phosphate + H+ in the cytosol. rxn41010_c (EC 6.3.1.11), no gene assigned.

lovastatin biosynthesis
- 11 NADPH + S-Adenosyl-L-methionine + Acetyl-CoA + 18 H+ + 8 Malonyl-CoA → Dihydromonacolin L + 6 H2O + 11 NADP + 9 CoA + 8 CO2 + S-Adenosyl-homocysteine in the cytosol. Acyl-Coa:Malonyl-Coa C-Acyltransferase (Decarboxylating, Oxoacyl- And Enoyl-Reducing, Thioester-Hydrolysing) (EC 2.3.1.161), no gene assigned.

Steroid biosynthesis
- Squalene 2,3-oxide ⇌ Cycloartenol in the cytosol. (S)-2,3-Epoxysqualene mutase (cyclizing, cycloartenol-forming) (EC 5.4.99.8), no gene assigned.

archaetidylserine and archaetidylethanolamine biosynthesis
- (2S)-2,3-bis{[(3R,7R,11R)-3,7,11,15-tetramethylhexadecyl]oxy}propyl phosphate + 16 Oxidized-ferredoxins ⇌ 2,3-Bis-O-(geranylgeranyl)glycerol 1-phosphate + 16 H+ + 16 Reduced-ferredoxins in the cytosol. rxn45744_c, no gene assigned.

ethylene biosynthesis III (microbes)
- 4-methylthio 2-oxobutyrate + Hydrogen oxide ⇌ MTTL + 2 CO2 + Ethylene in the cytosol. RXN-12539, no gene assigned.

L-lysine biosynthesis I
- Pyruvate + L-Aspartate4-semialdehyde → Dihydrodipicolinate + 2 H2O + H+ in the cytosol. L-Aspartate-4-Semialdehyde Hydro-Lyase (Adding Pyruvate And Cyclizing) (EC 4.2.1.52), no gene assigned.

nitrogen fixation I (ferredoxin)
- 16 H2O + 16 ATP + N2 + 8 Reduced-ferredoxins ⇌ 16 ADP + 16 Phosphate + 2 NH3 + 6 H+ + H2 + 8 Oxidized-ferredoxins in the cytosol. NITROGENASE-RXN (EC 1.18.6.1), no gene assigned.

superpathway of histidine, purine, and pyrimidine biosynthesis
- Phosphate + H+ → L-Aspartate + Carbamoylphosphate in the cytosol. rxn46468_c (EC 2.1.3.2), no gene assigned.

nitrogen fixation II (flavodoxin)
- 6 Reduced-flavodoxins + H2O + ATP + 7 H+ + N2 ⇌ 6 Oxidized-flavodoxins + ADP + Phosphate + 2 NH3 in the cytosol. Reduced Flavodoxin:Dinitrogen Oxidoreductase (Atp-Hydrolysing) (EC 1.19.6.1), no gene assigned.

glycolate degradation II
- H+ + 6 Glycolate → 4 H2O + 2 CO2 + Acetate + 2 Succinate in the cytosol. RXN-1744, no gene assigned.

hydrogen sulfide biosynthesis II (mammalian)
- L-Cysteine ⇌ H2S + (2R)-2-azaniumyl-4-{[(2R)-2-azaniumyl-2-carboxylatoethyl]sulfanyl}butanoate in the cytosol. rxn45238_c, no gene assigned.

histamine degradation
- Histamine + S-Adenosyl-L-methionine → S-Adenosyl-homocysteine + H+ in the cytosol. rxn44609_c (EC 2.1.1.8), no gene assigned.